Pathway: Pentose and glucuronate interconversions - Xanthomonas euvesicatoria pv. vesicatoria
KEGG pathway xcv00040
Organism: Xanthomonas euvesicatoria pv. vesicatoria (Prokaryotes > Bacteria > other Gammaproteobacteria > Xanthomonas)
The steps and any description are KEGG's general ones. This genome's genes are matched to them by orthology.
Class: Metabolism > Carbohydrate metabolism

Glucuronate degradation, glucuronate => pyruvate + glyceraldehyde-3P (module M00061, complete in this genome)
1) D-Glucuronate <=> D-Fructuronate (R01482, EC 5.3.1.12). Catalysed by glucuronate isomerase: uxaC (XCV4357).
2) D-Fructuronate <=> D-Mannonate. D-Mannonate + NAD+ <=> D-Fructuronate + NADH + H+ (R02454, EC 1.1.1.57). Catalysed by fructuronate reductase: mtlD (XCV4338).
3) D-Mannonate <=> 2-Dehydro-3-deoxy-D-gluconate. D-Mannonate <=> 2-Dehydro-3-deoxy-D-gluconate + H2O (R05606, EC 4.2.1.8). Catalysed by mannonate dehydratase: rspA (XCV4335).
4) 2-Dehydro-3-deoxy-D-gluconate <=> 2-Dehydro-3-deoxy-6-phospho-D-gluconate. ATP + 2-Dehydro-3-deoxy-D-gluconate <=> ADP + 2-Dehydro-3-deoxy-6-phospho-D-gluconate (R01541, EC 2.7.1.45). Catalysed by 2-dehydro-3-deoxygluconokinase: kdgK (XCV0122).
5) 2-Dehydro-3-deoxy-6-phospho-D-gluconate <=> Pyruvate + D-Glyceraldehyde 3-phosphate. 2-Dehydro-3-deoxy-6-phospho-D-gluconate <=> D-Glyceraldehyde 3-phosphate + Pyruvate (R05605, EC 4.1.2.14). Catalysed by 2-dehydro-3-deoxyphosphogluconate aldolase / (4S)-4-hydroxy-2-oxoglutarate aldolase: alkH (XCV2233).

Further reactions
- UDP-glucose <=> UDP-glucuronate. UDP-glucose + H2O + 2 NAD+ <=> UDP-glucuronate + 2 NADH + 2 H+ (R00286, EC 1.1.1.22). Catalysed by UDPglucose 6-dehydrogenase: ugd1 (XCV1594), ugd2 (XCV3705).
- D-Xylulose <=> D-Xylulose 5-phosphate. ATP + D-Xylulose <=> ADP + D-Xylulose 5-phosphate (R01639, EC 2.7.1.17). Catalysed by xylulokinase: XCV1807, xylB4 (XCV4350).
- Pectate => Digalacturonate. Pectate + H2O <=> Digalacturonate + Pectate (R02360, EC 3.2.1.15). Catalysed by polygalacturonase: XCV2571, pgl (XCV0722).
- D-Glucose 1-phosphate => UDP-glucose. UTP + D-Glucose 1-phosphate <=> Diphosphate + UDP-glucose (R00289, EC 2.7.7.9). Catalysed by UTP--glucose-1-phosphate uridylyltransferase: galU (XCV2490).
- D-Galacturonate <=> D-Tagaturonate (R01983, EC 5.3.1.12). Catalysed by glucuronate isomerase: uxaC.
- 2,5-Dioxopentanoate => 2-Oxoglutarate. 2,5-Dioxopentanoate + NADP+ + H2O <=> 2-Oxoglutarate + NADPH + H+ (R00264, EC 1.2.1.26). Catalysed by 2,5-dioxopentanoate dehydrogenase: XCV2743.
- D-Xylose <=> D-Xylulose (R01432, EC 5.3.1.5). Catalysed by xylose isomerase: XCV1808, xylA (XCV4330).
- Pectate => D-Galacturonate. Pectate + H2O <=> D-Galacturonate + Pectate (R01982, EC 3.2.1.15). Catalysed by polygalacturonase: XCV2571, pgl.
- Pectate => 4-(4-Deoxy-alpha-D-gluc-4-enuronosyl)-D-galacturonate. Pectate <=> 4-(4-Deoxy-alpha-D-gluc-4-enuronosyl)-D-galacturonate + Pectate (R02361, EC 4.2.2.2). Catalysed by pectate lyase: XCV2569, pel1 (XCV3132), pel2 (XCV3687).
- 5-Dehydro-4-deoxy-D-glucuronate <=> (4S)-4,6-Dihydroxy-2,5-dioxohexanoate (R04383, EC 5.3.1.17). Catalysed by 4-deoxy-L-threo-5-hexosulose-uronate ketol-isomerase: kduI (XCV0152).
- 2-Dehydro-3-deoxy-D-gluconate <=> (4S)-4,6-Dihydroxy-2,5-dioxohexanoate. 2-Dehydro-3-deoxy-D-gluconate + NAD+ <=> (4S)-4,6-Dihydroxy-2,5-dioxohexanoate + NADH + H+ (R01542, EC 1.1.1.127). Catalysed by 2-dehydro-3-deoxy-D-gluconate 5-dehydrogenase: kduD (XCV0153).
- D-Ribulose 5-phosphate <=> D-Xylulose 5-phosphate (R01529, EC 5.1.3.1). Catalysed by ribulose-phosphate 3-epimerase: rpe (XCV0502).
- D-Ribulose 1-phosphate <=> Glycerone phosphate + Glycolaldehyde (R12696, EC 4.1.2.17). Catalysed by L-fuculose-phosphate aldolase: XCV4349.

Modules complete in this genome
- Glucuronate degradation, glucuronate => pyruvate + glyceraldehyde-3P (M00061)
